One subsystem of PheL2_transposed_filled_constrained (YahyaFarooqi/AntiGEM), a genome-scale metabolic model of Bacillus subtilis subsp. subtilis str. 168: 32 reactions and 21 genes.
The model file names no subsystems; reactions are grouped by the subsystem or pathway that their identifiers have in BiGG, VMH, KEGG or MetaCyc, so a group may be only a fragment of its pathway.

- Adenosine + ATP -> ADP + AMP + H+ in the cytosol. Adenosine kinase (EC 2.7.1.74, 2.7.1.20), encoded by dck [BSU00140].
- AMP + ATP -> 2 ADP in the cytosol. Adenylate kinase (EC 2.7.4.3), encoded by adk [BSU01370].
- Deoxycytidine + H2O + H+ -> Deoxyuridine + Ammonium in the cytosol. Deoxycytidine deaminase (EC 3.5.4.5), encoded by cdd [BSU25300]. Closed in the default model.
- Deoxyuridine + Phosphate -> 2-Deoxy-D-ribose 1-phosphate + Uracil in the cytosol. Deoxyuridine phosphorylase (EC 2.4.2.3, 2.4.2.1, 2.4.2.4, 2.4.2.2), encoded by pdp [BSU39400]. Closed in the default model.
- 2-Deoxy-D-ribose 1-phosphate + Guanine -> Deoxyguanosine + Phosphate in the cytosol. Purine-nucleoside phosphorylase (Deoxyguanosine) (EC 2.4.2.1, 2.4.2.4), encoded by deoD [BSU19630] or pupG [BSU23490].
- ATP + Cytidine -> ADP + CMP + H+ in the cytosol. ATP:cytidine 5'-phosphotransferase (EC 2.7.1.48, 2.7.1.213), encoded by udk [BSU27330].
- ATP + CMP -> ADP + CDP in the cytosol. Cytidylate kinase (CMP) (EC 2.7.4.25, 2.7.4.14), encoded by cmk [BSU22890].
- ATP + CDP -> ADP + CTP in the cytosol. Nucleoside-diphosphate kinase (ATP:CDP) (EC 2.7.4.6), encoded by ndk [BSU22730].
- CDP + Reduced thioredoxin -> DCDP + H2O + Oxidized thioredoxin in the cytosol. Ribonucleoside-diphosphate reductase (CDP) (EC 1.17.4.1), encoded by nrdE [BSU17380] and nrdF [BSU17390] and nrdI [BSU17370].
- ATP + DCDP -> ADP + DCTP in the cytosol. Nucleoside-diphosphate kinase (ATP:dCDP) (EC 2.7.4.6), encoded by ndk [BSU22730].
- ATP + DCMP -> ADP + DCDP in the cytosol. Cytidylate kinase (dCMP) (EC 2.7.4.13, 2.7.4.14, 2.7.4.25), encoded by cmk [BSU22890]. Closed in the default model.
- ATP + DGMP -> ADP + DGDP in the cytosol. Deoxyguanylate kinase (dGMP:ATP) (EC 2.7.4.13, 2.7.4.12, 2.7.4.8), encoded by gmk [BSU15680].
- ATP + DGDP -> ADP + DGTP in the cytosol. Nucleoside-diphosphate kinase (ATP:dGDP) (EC 2.7.4.6), encoded by ndk [BSU22730].
- ATP + GMP -> ADP + GDP in the cytosol. Guanylate kinase (GMP:ATP) (EC 2.7.4.8), encoded by gmk [BSU15680].
- GMP + Diphosphate -> Guanine + 5-Phospho-alpha-D-ribose 1-diphosphate in the cytosol. Guanine phosphoribosyltransferase (EC 2.4.2.8, 2.4.2.7, 2.4.2.22), encoded by hprT [BSU00680].
- Hypoxanthine + 5-Phospho-alpha-D-ribose 1-diphosphate -> IMP + Diphosphate in the cytosol. Hypoxanthine phosphoribosyltransferase (Hypoxanthine) (EC 2.4.2.8), encoded by hprT [BSU00680]. Closed in the default model.
- 5-Phospho-alpha-D-ribose 1-diphosphate + Xanthine -> Diphosphate + Xanthosine 5'-phosphate in the cytosol. Xanthine phosphoribosyltransferase (EC 2.4.2.8, 2.4.2.22), encoded by xpt [BSU22070]. Closed in the default model.
- ATP + GDP -> ADP + GTP in the cytosol. Nucleoside-diphosphate kinase (ATP:GDP) (EC 2.7.4.6), encoded by ndk [BSU22730].
- ATP + UDP -> ADP + UTP in the cytosol. Nucleoside-diphosphate kinase (ATP:UDP) (EC 2.7.4.6), encoded by ndk [BSU22730].
- Phosphate + Uridine -> Alpha-D-Ribose 1-phosphate + Uracil in the cytosol. Pyrimidine-nucleoside phosphorylase (uracil) (EC 2.4.2.3, 2.4.2.2), encoded by pdp [BSU39400].
- ATP + H+ + Nicotinate D-ribonucleotide -> Deamino-NAD+ + Diphosphate in the cytosol. Nicotinate-nucleotide adenylyltransferase (EC 2.7.7.18, 2.7.7.1), encoded by nadD [BSU25640].
- Reduced thioredoxin + UDP -> DUDP + H2O + Oxidized thioredoxin in the cytosol. Ribonucleoside-diphosphate reductase (UDP) (EC 1.17.4.1), encoded by nrdE [BSU17380] and nrdF [BSU17390] and nrdI [BSU17370].
- DUMP + 5,10-Methylenetetrahydrofolate -> 7,8-Dihydrofolate + DTMP in the cytosol. Thymidylate synthase (EC 2.1.1.45), encoded by thyA [BSU17680] or thyB [BSU21820].
- ATP + DTMP -> ADP + DTDP in the cytosol. DTMP kinase (EC 2.7.4.13, 2.7.4.12, 2.7.4.9), encoded by tmk [BSU00280].
- ATP + DTDP -> ADP + DTTP in the cytosol. Nucleoside-diphosphate kinase (ATP:dTDP) (EC 2.7.4.6), encoded by ndk [BSU22730].
- DTMP + H2O -> Phosphate + Thymidine in the cytosol. 5'-nucleotidase (dTMP) (EC 3.1.3.35, 3.1.3.89, 3.1.3.5), encoded by yfkN [BSU07840].
- Phosphate + Thymidine -> 2-Deoxy-D-ribose 1-phosphate + Thymine in the cytosol. Thymidine phosphorylase (EC 2.4.2.4, 2.4.2.2), encoded by pdp [BSU39400].
- ATP + UMP -> ADP + UDP in the cytosol. UMP kinase (EC 2.7.4.4, 2.7.4.22, 2.7.4.14), encoded by cmk [BSU22890] or pyrH [BSU16510].
- Adenosine + Phosphate -> Adenine + Alpha-D-Ribose 1-phosphate in the cytosol. Purine-nucleoside phosphorylase (Adenosine) (EC 2.4.2.1), encoded by pupG [BSU23490] or deoD [BSU19630]. Closed in the default model.
- Deoxyadenosine + Phosphate -> 2-Deoxy-D-ribose 1-phosphate + Adenine in the cytosol. Purine-nucleoside phosphorylase (Deoxyadenosine) (EC 2.4.2.1), encoded by deoD [BSU19630] or pupG [BSU23490].
- ADP + Reduced thioredoxin -> DADP + H2O + Oxidized thioredoxin in the cytosol. Ribonucleoside-diphosphate reductase (ADP) (EC 1.17.4.1), encoded by nrdE [BSU17380] and nrdF [BSU17390] and nrdI [BSU17370].
- ATP + DADP -> ADP + DATP in the cytosol. Nucleoside-diphosphate kinase (ATP:dADP) (EC 2.7.4.6), encoded by ndk [BSU22730].

Subsystem: Nucleotide Salvage Pathway